Arnold2014_WT_cold_Loopless_tpt1 (HAHerrmann/FluxSamplingCol0Fum2), a genome-scale metabolic model of Arabidopsis thaliana: subsystems with one or two reactions

starch degradation, sucrose degradation
- Glucose + ATP -> Glucose 6-phosphate + ADP + H+, proton in the cytosol. Hexokinase (EC 2.7.1.1), encoded by HXK2 [AT2G19860]. Closed in the default model.

sucrose synthesis, sucrose degradation, gluconeogenesis
- Fructose 6-phosphate -> Glucose 6-phosphate in the cytosol. G6P isomerase (EC 5.3.1.9), encoded by 2*(PGI1 [AT4G24620] or AT5G42740). Closed in the default model.

sucrose synthesis, sucrose degradation
- Glucose 6-phosphate -> Glucose 1-phosphate in the cytosol. Phosphoglucomutase (EC 5.4.2.2), encoded by PGM3 [AT1G23190] or PGM2 [AT1G70730] or PGM [AT5G51820]. Closed in the default model.

sucrose synthesis, sucrose degradation, pyrophosphate recycling
- Uridine triphosphate + Glucose 1-phosphate + H+, proton -> Diphosphate, Pyrophosphate + UDP-Glucose in the cytosol. UDPG pyrophosphorylase (EC 2.7.7.9), encoded by UGP2 [AT5G17310] or UGP1 [AT3G03250]. Closed in the default model.

trehalose synthesis
- UDP-Glucose + Glucose 6-phosphate -> Uridine diphosphate + Trehalose 6-phosphate in the cytosol. UDPG:G6P glucosyltransferase (EC 2.4.1.15), encoded by TPS10 [AT1G60140] or TPS11 [AT2G18700] or TPS1 [AT1G78580] or TPS2 [AT1G16980] or TPS3 [AT1G17000] or TPS7 [AT1G06410]. Closed in the default model.
- Trehalose 6-phosphate + H2O, water -> Trehalose + Orthophosphate in the cytosol. Tre phosphatase (EC 3.1.3.12), encoded by TPPC [AT1G22210] or TPPD [AT1G35910] or TPPE [AT2G22190] or TPPF [AT4G12430] or TPPG [AT4G22590] or TPPH [AT4G39770] or TPPJ [AT5G65140]. Closed in the default model.

pyruvate decarboxylation, tricarboxylic acid cycle
- Dihydrolipoamide + NAD+ -> H+, proton + Lipoamide + NADH in the mitochondrion. DHL dehydrogenase (EC 1.8.1.4), encoded by 2*(mtLPD1 [AT1G48030] or mtLPD2 [AT3G17240]).

tricarboxylic acid cycle, oxidative phosphorylation
- Ubiquinone + Succinate -> Ubiquinol + Fumarate in the mitochondrion. SCA dehydrogenase (Q) (EC 1.3.5.1), encoded by (SDH1-1 [AT5G66760] or SDH1-2 [AT2G18450]) and (SDH2-1 [AT3G27380] or SDH2-2 [AT5G40650] or SDH2-3 [AT5G65165]) and (SDH3-1 [AT5G09600] or SDH3-2 [AT4G32210]) and SDH4 [AT2G46505] and SDH5 [AT1G47420] and SDH6 [AT1G08480] and (SDH7 [AT3G47833] or SDH7 [AT5G62575]) and SDH8 [AT2G46390]. Closed in the default model.

photorespiration, glycine synthesis
- Glyoxylate + Glutamate -> Glycine + alpha-Ketoglutarate, 2-Oxoglutarate in the peroxisome. Glu:GLX aminotransferase (EC 2.6.1.4), encoded by GGT1 [AT1G23310] or AOAT2 [AT1G70580]. Closed in the default model.
- Glyoxylate + Serine -> Hydroxypyruvate + Glycine in the peroxisome. Ser:GLX aminotransferase (EC 2.6.1.45), encoded by 2*(AGT [AT2G13360]). Closed in the default model.

PRPP synthesis
- ATP + Ribose 5-phosphate -> 5-Phosphoribosyl 1-pyrophosphate + Adenosine 5-phosphate + H+, proton in the chloroplast. R5P diphosphokinase (EC 2.7.6.1), encoded by AT2G35390 or PRS2 [AT1G32380] or PRS3 [AT1G10700] or AT2G44530. Closed in the default model.

actyl-coenzyme A synthesis
- ATP + Citrate + CoA -> ADP + Orthophosphate + Oxaloacetate + Acetyl-Coenzyme A in the cytosol. ATP-Cit lyase (EC 2.3.3.8), encoded by 4*(ACLA-1 [AT1G10670] or ACLA-2 [AT1G60810] or ACLA-3 [AT1G09430]) and 4*(ACLB-1 [AT3G06650] orAT5G49460). Closed in the default model.
- CoA + Acetate + ATP -> Acetyl-Coenzyme A + Adenosine 5-phosphate + H+, proton + Diphosphate, Pyrophosphate in the chloroplast. A-CoA synthetase (EC 6.2.1.1), encoded by ACS [AT5G36880]. Closed in the default model.

fatty acid synthesis
- Acetyl-Coenzyme A + Bicarbonate + ATP -> H+, proton + ADP + Orthophosphate + Malonyl-Coenzyme A in the chloroplast. A-CoA carboxylase (EC 6.4.1.2), encoded by (CAC1 [AT5G16390] or BCCP2 [AT5G15530]) and CAC2 [AT5G35360] and 2*(CAC3 [AT2G38040]) and 2*(accD [ATCG00500]).
- Acyl-carrier protein + Malonyl-Coenzyme A -> CoA + Malonyl-acyl-carrier-protein in the chloroplast. M-CoA:ACP malonyltransferase (EC 2.3.1.39), encoded by EMB3147 [AT2G30200].

TRX recycling
- Oxidized thioredoxin + NADPH -> NADP+ + Reduced thioredoxin in the cytosol. Thioredoxin reductase (EC 1.8.1.9), encoded by 2*(NTRB [AT4G35460] or NTRA [AT2G17420] or NTRC [AT2G41680]).

carbon fixation
- CO2, carbon dioxide + H2O, water -> H+, proton + Bicarbonate in the cytosol. HCO3 dehydratase (EC 4.2.1.1), encoded by (ACA5 [AT1G08065] or ACA3 [AT5G04180] or ACA4 [AT4G20990] or ACA6 [AT4G21000] or ACA2 [AT2G28210] or ACA1 [AT3G52720]) or 8*(BCA3 [AT1G23730] or CA2 [AT5G14740]).
- CO2, carbon dioxide + H2O, water -> H+, proton + Bicarbonate in the chloroplast. HCO3 dehydratase (EC 4.2.1.1), encoded by (ACA4 [AT4G20990] or ACA7 [AT1G08080] or ACA1 [AT3G52720]) or 8*(BCA3 [AT1G23730] or BCA4 [AT1G70410] or BCA6 [AT1G58180] or CA1 [AT3G01500] or CA2 [AT5G14740] or BCA5 [AT4G33580]).

arginine synthesis, UMP synthesis
- 2 ATP + Bicarbonate + H2O, water + Glutamine -> Glutamate + 3 H+, proton + 2 ADP + Carbamoyl phosphate + Orthophosphate in the chloroplast. CBP synthase (EC 6.3.5.5), encoded by CARA [AT3G27740] and CARB [AT1G29900]. Closed in the default model.

arginine synthesis, IMP synthesis, AMP synthesis
- Malate -> H2O, water + Fumarate in the cytosol. Fum hydratase (EC 4.2.1.2), encoded by FUM2 [AT5G50950].

asparagine synthesis, lysine synthesis, methionine synthesis
- H2O, water + Glutamine + Aspartate + ATP -> Glutamate + Asparagine + H+, proton + Diphosphate, Pyrophosphate + Adenosine 5-phosphate in the cytosol. Asn synthase (EC 6.3.5.4), encoded by ASN2 [AT5G65010] or ASN3 [AT5G10240] or ASN1 [AT3G47340]. Closed in the default model.

isoleucine synthesis, leucine synthesis, valine synthesis
- Pyruvate + ThPP, Thiamine pyrophosphate + H+, proton -> CO2, carbon dioxide + 2-(alpha-Hydroxyethyl)thiamine diphosphate in the chloroplast. AL synthase (EC 2.2.1.6, 1.2.4.1), encoded by 2*(CSR1 [AT3G48560]). Closed in the default model.

lysine synthesis, methionine synthesis, threonine synthesis
- Aspartate + ATP -> ADP + Aspartyl-4-phosphate in the chloroplast. Asp kinase (EC 2.7.2.4), encoded by 4*(AK-HSDH II [AT4G19710] or AK-HSDH I [AT1G31230] or AK-LYS1 [AT5G13280] or AK3 [AT3G02020] or CARAB-AK-LYS [AT5G14060]). Closed in the default model.

methionine synthesis, THF recycling
- NADH + 5,10-Methylenetetrahydrofolate -> NAD+ + 5-Methyltetrahydrofolate in the cytosol. 5M-THF oxidoreductase (EC 1.5.1.20), encoded by 2*(MTHFR2 [AT2G44160] or MTHFR1 [AT3G59970]). Closed in the default model.
- H2O, water + Glycine + 5,10-Methylenetetrahydrofolate <-> 5,6,7,8-Tetrahydrofolate + Serine in the cytosol. Gly hydroxymethyltransferase (EC 2.1.2.1), encoded by 4*(SHM4 [AT4G13930] or EDA36 [AT4G13890] or SHM6 [AT1G22020] or SHM7 [AT1G36370] or SHM1 [AT4G37930] or SHM2 [AT5G26780]).

phenylalanine synthesis, tyrosine synthesis
- Chorismate -> Prephenate in the chloroplast. CHR mutase (EC 5.4.99.5), encoded by CM1 [AT3G29200] or CM2 [AT5G10870] or CM3 [AT1G69370]. Closed in the default model.
- Prephenate + Glutamate -> Arogenate + alpha-Ketoglutarate, 2-Oxoglutarate in the chloroplast. Glu:PRE aminotransferase (EC 2.6.1.79), encoded by AAT [AT2G22250]. Closed in the default model.

phenylalanine synthesis
- Arogenate + H+, proton -> H2O, water + Phenylalanine + CO2, carbon dioxide in the chloroplast. AGN dehydratase (EC 4.2.1.91), encoded by ADT6 [AT1G08250] or ADT2 [AT3G07630] or ADT1 [AT1G11790] or PD1 [AT2G27820] or ADT4 [AT3G44720] or ADT5 [AT5G22630]. Closed in the default model.

serine racemization
- Serine -> Pyruvate + Ammonia in the cytosol. Ser racemase (EC 4.3.1.18), encoded by SR [AT4G11640].

threonine synthesis
- O-Phosphohomoserine + H2O, water -> Orthophosphate + Threonine in the chloroplast. Threonine synthase (EC 4.2.3.1), encoded by 2*(MTO2 [AT4G29840] or AT1G72810). Closed in the default model.

tyrosine synthesis
- NADP+ + Arogenate -> NADPH + Tyrosine + CO2, carbon dioxide in the chloroplast. AGN dehydrogenase (EC 1.3.1.78), encoded by AT1G15710. Closed in the default model.

valine synthesis
- Glutamate + 3-Methyl-2-oxobutanoate -> alpha-Ketoglutarate, 2-Oxoglutarate + Valine in the chloroplast. B.-chain-aa transaminase (EC 2.6.1.42), encoded by BCAT3 [AT3G49680] or BCAT-2 [AT1G10070] or ATBCAT-5 [AT5G65780]. Closed in the default model.

AMP synthesis
- Aspartate + Inosine 5-phosphate + Guanosine triphosphate -> N6-(1,2-Dicarboxyethyl)-AMP + Orthophosphate + H+, proton + Guanosine diphosphate in the chloroplast. Adenylo-SCA synthase (EC 6.3.4.4), encoded by 2*(ADSS [AT3G57610]). Closed in the default model.
- N6-(1,2-Dicarboxyethyl)-AMP -> Fumarate + Adenosine 5-phosphate in the chloroplast. Adenylo-SCA lyase (EC 4.3.2.2), encoded by AT4G18440 or AT1G36280. Closed in the default model.

CTP synthesis
- Uridine triphosphate + H2O, water + ATP + Glutamine -> ADP + Glutamate + 2 H+, proton + Orthophosphate + Cytidine triphosphate in the cytosol. CTP synthase (EC 6.3.4.2), encoded by emb2742 [AT3G12670] or AT4G02120 or AT4G20320 or AT2G34890 or AT1G30820. Closed in the default model.